GCA_030296915.1 (dienerlab/2026_strain_course): uracil degradation I (reductive)
Organism: an organism or community that the file does not name
11 reactions and 3 genes.

1. 5,6-Dihydrouracil:NADP+ oxidoreductase, EC 1.3.1.2
   NADP + Hydrouracil ⇌ H+ + NADPH + Uracil  (cytosol)
   Genes: AP028031_1_1018
   KEGG R00978; MetaNetX MNXR97814

2. 5,6-Dihydrothymine:NADP+ oxidoreductase, EC 1.3.1.2
   NADP + Dihydrothymine ⇌ H+ + NADPH + Thymine  (cytosol)
   Genes: AP028031_1_1018
   MetaNetX MNXR97815

3. 5,6-Dihydrouracil amidohydrolase, EC 3.5.2.2
   H2O + Hydrouracil → H+ + 3-Ureidopropanoate  (cytosol)
   Genes: AP028031_1_386
   KEGG R02269; MetaNetX MNXR97432

4. N-Carbamoyl-beta-alanine amidohydrolase, EC 3.5.1.6
   H2O + 2 H+ + 3-Ureidopropanoate → CO2 + NH3 + beta-Alanine  (cytosol)
   Genes: AP028031_1_383
   KEGG R00905; MetaNetX MNXR96347

5. 5,6-Dihydrothymine amidohydrolase, EC 3.5.2.2
   H2O + Dihydrothymine ⇌ H+ + 3-Ureidoisobutyrate  (cytosol)
   Genes: AP028031_1_386

6. 3-Ureidoisobutyrate amidohydrolase, EC 3.5.1.6
   H2O + 2 H+ + 3-Ureidoisobutyrate → CO2 + NH3 + 3-Aminoisobutanoate  (cytosol)
   Genes: AP028031_1_383

7. 3-Ureidoisobutyrate amidohydrolase, EC 3.5.1.6
   H2O + 2 H+ + 3-Ureidoisobutyrate → CO2 + NH3 + D-3-Amino-isobutanoate  (cytosol)
   Genes: AP028031_1_383

8. 3-Ureidoisobutyrate amidohydrolase, EC 3.5.1.6
   H2O + 2 H+ + 3-Ureidoisobutyrate → CO2 + NH3 + L-3-Amino-isobutyrate  (cytosol)
   Genes: AP028031_1_383

9. 5,6-dihydro-5-fluorouracil:NADP+ 5-oxidoreductase, EC 1.3.1.2
   H+ + NADPH + 5-FU ⇌ NADP + 5-Fluorodihydrouracil  (cytosol)
   Genes: AP028031_1_1018
   KEGG R08226; MetaNetX MNXR95070

10. 5,6-dihydro-5-fluorouracil amidohydrolase, EC 3.5.2.2
   H2O + 5-Fluorodihydrouracil ⇌ H+ + 2-Fluoro-3-ureidopropionic acid  (cytosol)
   Genes: AP028031_1_386
   KEGG R08227; MetaNetX MNXR95055

11. alpha-fluoro-beta-ureidopropionic acid amidohydrolase, EC 3.5.1.6
   H2O + 2 H+ + 2-Fluoro-3-ureidopropionic acid → CO2 + NH3 + alpha-Fluoro-beta-alanine  (cytosol)
   Genes: AP028031_1_383
   KEGG R08228; MetaNetX MNXR95504

Genes: AP028031_1_383, AP028031_1_1018, AP028031_1_386